P1_F12 (Mvgnu/glyclact), a genome-scale metabolic model of an organism or community that the file does not name: subsystems with one or two reactions
The model file names no subsystems; reactions are grouped by the subsystem or pathway that their identifiers have in BiGG, VMH, KEGG or MetaCyc, so a group may be only a fragment of its pathway.

Glycolysis
1. Dehydrogluconokinase, EC 2.7.1.13
   2-Dehydro-D-gluconate + ATP + 2 H+ → 6-Phospho-2-dehydro-D-gluconate + ADP  (cytosol)
2. Phosphogluconate 2 dehydrogenase, EC 1.1.1.43
   6-Phospho-2-dehydro-D-gluconate + NADPH ⇌ 6-Phospho-D-gluconate + 2 H+ + NADP+  (cytosol)
   Genes: BPNFEDHH_00040

Ubiquinone and other terpenoid-quinone biosynthesis
1. 2 succinyl 6 hydroxy 2 4 cyclohexadiene 1 carboxylate synthase, EC 2.2.1.9, 2.5.1.64, 4.1.1.71, 4.1.3.-, 4.2.99.20
   2-Oxoglutarate + H+ + Isochorismate ⇌ 2-Succinyl-6-hydroxy-2,4-cyclohexadiene-1-carboxylate + CO2 + Pyruvate  (cytosol)
   Genes: BPNFEDHH_00352
2. R05611
   All-trans-Heptaprenyl diphosphate + Isopentenyl diphosphate → All-trans-Octaprenyl diphosphate + Diphosphate  (cytosol)

Alanine, aspartate and glutamate metabolism
1. 3-Aminopropanoate 2-oxoglutarate aminotransferase
   2-Oxoglutarate + Beta-Alanine ⇌ L-Glutamate + Malonate semialdehyde  (cytosol)
   Genes: BPNFEDHH_00152 or BPNFEDHH_00441

PHAs Metabolism
1. 3 Hydroxyacyl ACPCoA Transacylase
   (R)-3-Hydroxyoctanoyl-[acyl-carrier protein] + CoA ⇌ Acyl carrier protein + (R)-Hydroxyoctanoyl-CoA  (cytosol)
2. 3 hydroxyacyl Coa dehydratase   3R  3 hydroxyoctanoyl CoA
   (R)-Hydroxyoctanoyl-CoA ⇌ H2O + Trans-Oct-2-enoyl-CoA  (cytosol)

Benzoate degradation
1. 3-oxoadipyl-CoA thiolase, EC 2.3.1.16, 2.3.1.174
   CoA + 3-Oxoadipyl-CoA → Acetyl-CoA + Succinyl-CoA  (cytosol)
2. 4 carboxymuconolactone decarboxylase, EC 4.1.1.44
   4-Carboxymuconolactone + H+ → 5-Oxo-4,5-dihydrofuran-2-acetate + CO2  (cytosol)

Pyruvate Met
1. Acylphosphatase (2), EC 3.6.1.7
   Acetyl phosphate + H2O → Acetate + H+ + Phosphate  (cytosol)
   Genes: BPNFEDHH_01994

Nucleotides
1. Adenylate kinase (d form)
   DAMP + DATP ⇌ 2 DADP  (cytosol)
   Genes: BPNFEDHH_01389
2. Nucleoside-diphosphate kinase (ATP dIDP), EC 2.7.4.6
   ATP + DIDP; 2'-deoxyinosine-5'-diphosphate(3-) ⇌ ADP + DITP(4-)  (cytosol)
   Genes: BPNFEDHH_01716

Selenoamino acid metabolism
1. Selenate adenylyltransferase, EC 2.7.7.4
   ATP + H+ + Selenate → Adenylylselenate + Diphosphate  (cytosol)
2. Adenylyl-selenate kinase, EC 2.7.1.25
   Adenylylselenate + ATP → 3'-Phosphoadenylylselenate + ADP + H+  (cytosol)

IMP Biosynthesis
1. Phosphoribosylaminoimidazole carboxylase, EC 4.1.1.21
   5-amino-1-(5-phospho-D-ribosyl)imidazole + CO2 ⇌ 5-amino-1-(5-phospho-D-ribosyl)imidazole-4-carboxylate + H+  (cytosol)
   Genes: BPNFEDHH_00318

Arabinogalactan biosynthesis
1. ALDR
   D Arabinose + H+ + NADPH → Arabl D c + NADP+  (cytosol)
2. AL4D
   Arabl D c + NAD+ → H+ + NADH + D-Xylulose  (cytosol)

Glycine, serine and threonine metabolism
1. ALAS
   Glycine + H+ + Succinyl-CoA ⇌ 5-Amino-4-oxopentanoate + CO2 + CoA  (cytosol)
2. Serine racemase, EC 5.1.1.10, 5.1.1.18
   L-Serine ⇌ D-Serine  (cytosol)
   Genes: BPNFEDHH_00836

Glycerolipid metabolism
1. Alcohol dehydrogenase  glycerol  NADP, EC 1.1.1.2, 1.1.1.21, 1.1.1.372, 1.1.1.72
   D-Glyceraldehyde + H+ + NADPH ⇌ Glycerol + NADP+  (cytosol)
   Genes: BPNFEDHH_00444

Methylglyoxal Metabolism
1. Methylglyoxal synthase, EC 4.2.3.3
   Dihydroxyacetone phosphate → Methylglyoxal + Phosphate  (cytosol)
   Genes: none (spontaneous)
2. Aldose reductase (methylglyoxal), EC 1.1.1.-
   H+ + Methylglyoxal + NADPH → Acetol cytosol + NADP+  (cytosol)
   Genes: BPNFEDHH_00392 or BPNFEDHH_00470 or BPNFEDHH_00766

Other Amino Acid Metabolism
1. Amidase, EC 3.5.1.4
   Acetamide + H2O → Acetate + Ammonium  (cytosol)
   Genes: BPNFEDHH_01078

Cofactor and Prosthetic Group Biosynthesis, Pantothenate and CoA Biosynthesis
1. ATP:pantetheine-4'-phosphate adenylyltransferase, EC 2.7.7.3
   ATP + H+ + Pantetheine 4'-phosphate → Dephospho-CoA + Diphosphate  (cytosol)
   Genes: BPNFEDHH_01736

Sulfur metabolism
1. Adenosine 5'-phosphosulfate reductase;, EC 1.8.4.10
   Adenosine 5'-phosphosulfate + Reduced thioredoxin → AMP + 2 H+ + Sulfite + Oxidized thioredoxin  (cytosol)
   Genes: BPNFEDHH_01901
2. PAPSSH, EC 3.6.2.2
   2 H+ + Adenosine 3',5'-bisphosphate + Sulfate ⇌ H2O + 3'-Phosphoadenylyl sulfate  (cytosol)

Pentose and glucuronate interconversions
1. Arabinose reductase, EC 1.1.1.2, 1.1.1.21
   L-Arabinose + H+ + NADPH → L Arabinitol + NADP+  (cytosol)
   Genes: BPNFEDHH_00392 or BPNFEDHH_00470

arsenate detoxification II
1. Arsenate reductase (thioredoxin), EC 1.20.4.1, 1.20.4.4
   Arsenate + Reduced thioredoxin + 2 H+ → Arsenite + H2O + Oxidized thioredoxin  (cytosol)
   Genes: BPNFEDHH_02039

PEP-dependent transporter
1. CELLBpts_2
   Cellobiose [extracellular space] + 2 H+ [cytosol] + Phosphoenolpyruvate [cytosol] → Cellobiose 6 phosphate C12H21O14P [cytosol] + Pyruvate [cytosol]
   Genes: BPNFEDHH_00534 or BPNFEDHH_00545 or (BPNFEDHH_00532 and BPNFEDHH_00534) or (BPNFEDHH_00543 and BPNFEDHH_00544 and BPNFEDHH_00545)
2. D-sorbitol transport via PEP:Pyr PTS
   Phosphoenolpyruvate [cytosol] + D-Sorbitol [extracellular space] → Pyruvate [cytosol] + D-Sorbitol 6-phosphate [cytosol]
   Genes: BPNFEDHH_01870 or (BPNFEDHH_01870 and BPNFEDHH_01871)

Heavy Metal Tolerance
1. Copper  Cu2  transport out via proton antiport  periplasm
   Copper [cytosol] + H+ [periplasm] + Potassium [periplasm] → Copper [periplasm] + H+ [cytosol] + Potassium [cytosol]
   Genes: BPNFEDHH_01512

Membrane bioenergetics
1. Menaquinol oxidase  71 protons
   2 H+ [cytosol] + Menaquinol 7 [cytosol] + 0.5 O2 [cytosol] → H2O [cytosol] + 2 H+ [extracellular space] + Menaquinone 7 [cytosol]
   Genes: BPNFEDHH_00157 or (BPNFEDHH_00157 and BPNFEDHH_00158 and BPNFEDHH_00159 and BPNFEDHH_00160)
2. NADH dehydrogenase  Menaquinone 7  no proton
   H+ + Menaquinone 7 + NADH → Menaquinol 7 + NAD+  (cytosol)
   Genes: BPNFEDHH_01397

Alternate Carbon and Nitrogen source, D Amino acids Metabolism
1. D Amino acid dehydrogenase  D met
   FAD + H2O + D-Methionine → 2-keto-4-methylthiobutyrate + FADH2 + Ammonium  (cytosol)

Alternate Carbon and Nitrogen source, Ectoine Metabolism
1. DABA aminotransferase
   L-2,4-Diaminobutanoate + 2-Oxoglutarate + H+ ⇌ L-Aspartate 4-semialdehyde + L-Glutamate  (cytosol)

Pyrimidine metabolism
1. DCMP deaminase, EC 3.5.4.12
   DCMP + H2O + H+ → DUMP + Ammonium  (cytosol)
   Genes: BPNFEDHH_00055

One carbon pool by folate
1. Dihydrofolate reductase (NAD+), EC 1.5.1.3
   7,8-Dihydrofolate + H+ + NADH → NAD+ + 5,6,7,8-Tetrahydrofolate  (cytosol)

Alternate Carbon, Ascorbate and Aldarate Metabolism
1. 2 5 diketo D gluconate reductase
   2,5-diketo-D-gluconate + H+ + NADPH → 2-Dehydro-D-gluconate + NADP+  (cytosol)

Methionine Salvage
1. Enolase-phosphatase E1, EC 3.1.3.77
   2,3-diketo-5-methylthio-1-phosphopentane + H2O → 1,2-Dihydroxy-5-(methylthio)pent-1-en-3-one + Phosphate  (cytosol)

Fatty acid activation
1. Fatty-acid--CoA ligase (octanoate), EC 6.2.1.3
   ATP + CoA + Octanoate (n-C8:0) → AMP + Octanoyl-CoA (n-C8:0CoA) + Diphosphate  (cytosol)

Transport, solvent extrusion
1. Formaldehyde extrusion pump
   Formaldehyde [cytosol] + H+ [periplasm] → Formaldehyde [extracellular space] + H+ [cytosol]
2. Formaldehyde extrusion  pp
   Formaldehyde [cytosol] + H+ [periplasm] → Formaldehyde [periplasm] + H+ [cytosol]
   Genes: BPNFEDHH_00513

Cholesterol metabolism
1. Farnesyltranstransferase, EC 2.5.1.29
   Farnesyl diphosphate + Isopentenyl diphosphate → Geranylgeranyl diphosphate + Diphosphate  (cytosol)
   Genes: BPNFEDHH_01747
2. Hydroxymethylglutaryl CoA synthase, EC 2.3.3.10
   Acetoacetyl-CoA + Acetyl-CoA + H2O → CoA + H+ + Hydroxymethylglutaryl CoA  (cytosol)
   Genes: BPNFEDHH_00654

Lysine degradation
1. GCDH
   Glutaryl-CoA mitochondria ⇌ Crotonoyl-CoA + CO2 + H+  (cytosol)

Terpenoid backbone biosynthesis
1. Geranylgeranyltranstransferase, EC 2.5.1.81
   Geranylgeranyl diphosphate + Isopentenyl diphosphate → All trans Pentaprenyl diphosphate + Diphosphate  (cytosol)
2. Trans pentaprenyltranstransferase, EC 2.5.1.-
   Isopentenyl diphosphate + All trans Pentaprenyl diphosphate → All trans Hexaprenyl diphosphate + Diphosphate  (cytosol)

Glucan Metabolism
1. Glucan hydrolysis by beta-1,4- and beta-1,3 glucosidase
   Beta-1,3/1,4-glucan (Barley, n=4, Glc beta1->3,4 Glc) + 3 H2O → 4 D-Glucose  (cytosol)
   Genes: BPNFEDHH_00473
2. Glucan hydrolysis by beta-1,4- and beta-1,3 glucosidase
   Beta-1,3/1,4-glucan (Barley, n=6, Glc beta1->3,4 Glc) + 5 H2O → 6 D-Glucose  (cytosol)
   Genes: BPNFEDHH_00473

Glutathione metabolism
1. Glutathione peroxidase, EC 1.11.1.9
   2 Reduced glutathione + Hydrogen peroxide → Oxidized glutathione + 2 H2O  (extracellular space)
   Genes: BPNFEDHH_01088
2. Glutathione peridoxase, EC 1.11.1.9
   2 Reduced glutathione + Hydrogen peroxide → Oxidized glutathione + 2 H2O  (cytosol)
   Genes: BPNFEDHH_01088

Teichoic acid biosynthesis
1. Trans-hexaprenyltranstransferase, EC 2.5.1.-
   All trans Hexaprenyl diphosphate + Isopentenyl diphosphate → All-trans-Heptaprenyl diphosphate + Diphosphate  (cytosol)

Central Metabolism
1. Inositol 2-dehydrogenase, EC 1.1.1.18
   Myo-Inositol + NAD+ → 2-Inosose + H+ + NADH  (cytosol)
   Genes: BPNFEDHH_00662

Amino acid metabolism: Valine, Leucine and Isoleucine biosynthesis
1. Ketol-acid reductoisomerase
   (S)-2-Aceto-2-hydroxybutanoate → (R)-3-Hydroxy-3-methyl-2-oxopentanoate  (cytosol)
2. Ketol-acid reductoisomerase, (R)-2,3-Dihydroxy-3-methylpentanoate forming
   (R)-3-Hydroxy-3-methyl-2-oxopentanoate + H+ + NADPH → (R)-2,3-Dihydroxy-3-methylpentanoate + NADP+  (cytosol)

Fatty acid elongation
1. B-ketoacyl synthetase (palmitate, n-C16:0), EC 2.3.1.41, 2.3.1.85
   Acetyl-CoA + 20 H+ + 7 Malonyl CoA + 14 NADPH → 7 CO2 + 8 CoA + 6 H2O + Hexadecanoate (n-C16:0) + 14 NADP+  (cytosol)
   Genes: (BPNFEDHH_00540 and BPNFEDHH_01488) or (BPNFEDHH_00540 and BPNFEDHH_01488 and BPNFEDHH_01490)

L-alpha-aminoadipic acid (L-AAA) biosynthesis
1. R00457
   2-Oxoglutarate + L-Lysine ⇌ L 2 Aminoadipate 6 semialdehyde + L-Glutamate  (cytosol)

Laminarine Metabolism
1. Laminaribiase
   H2O + Laminaribiose → 2 D-Glucose  (cytosol)
   Genes: BPNFEDHH_00473

Citric Acid Cycle
1. Malate dehydrogenase, EC 1.1.1.299, 1.1.1.37
   L-Malate + NAD+ ⇌ H+ + NADH + Oxaloacetate  (cytosol)
   Genes: BPNFEDHH_01670
2. 2 oxoglutarate decarboxylase, EC 4.1.1.71
   2-Oxoglutarate + H+ → CO2 + Succinic semialdehyde  (cytosol)
   Genes: BPNFEDHH_00352

Cofactor and Prosthetic Group Biosynthesis, Terpenoid backbone biosynthesis
1. 2-C-methyl-D-erythritol 4-phosphate cytidylyltransferase
   2-C-methyl-D-erythritol 4-phosphate + CTP + H+ → 4-(cytidine 5'-diphospho)-2-C-methyl-D-erythritol + Diphosphate  (cytosol)

Inositol phosphate metabolism
1. 1D-myo-inositol-3-phosphate lyase (isomerizing), EC 5.5.1.4
   D-Glucose 6-phosphate ⇌ 1D-myo-Inositol 3-phosphate  (cytosol)

Mannitol Metabolism
1. Mannitol dehydrogenase (fructose), EC 1.1.1.11, 1.1.1.67
   D-Mannitol + NAD+ → D-Fructose + H+ + NADH  (cytosol)
   Genes: BPNFEDHH_00200
2. Mannitol dehydrogenase, EC 1.1.1.255
   D-Mannitol + NAD+ ⇌ H+ + D-Mannose + NADH  (cytosol)
   Genes: BPNFEDHH_00200

Nicotinate and nicotinamide metabolism
1. NAPRTase (rev), EC 2.4.2.11
   H+ + Nicotinate + 5-Phospho-alpha-D-ribose 1-diphosphate ⇌ Nicotinate D-ribonucleotide + Diphosphate  (cytosol)
   Genes: BPNFEDHH_01049

Other
1. Ammomnium proton dissociation
   H+ + Ammonia ⇌ Ammonium  (cytosol)
   Genes: none (spontaneous)

Biomass and maintenance functions
1. Nucleoside-triphosphatase (ATP), EC 3.6.1.15, 3.6.1.3, 3.6.1.5, 3.6.1.8, 3.6.3.1, 3.6.3.10, 3.6.3.11, 3.6.3.12, 3.6.3.14, 3.6.3.15, 3.6.3.16, 3.6.3.17, 3.6.3.18, 3.6.3.19, 3.6.3.2, 3.6.3.20, 3.6.3.21, 3.6.3.22, 3.6.3.23, 3.6.3.24, 3.6.3.25, 3.6.3.26, 3.6.3.27, 3.6.3.28, 3.6.3.29, 3.6.3.3, 3.6.3.30, 3.6.3.31, 3.6.3.32, 3.6.3.33, 3.6.3.34, 3.6.3.35, 3.6.3.36, 3.6.3.37, 3.6.3.38, 3.6.3.39, 3.6.3.4, 3.6.3.40, 3.6.3.41, 3.6.3.42, 3.6.3.43, 3.6.3.44, 3.6.3.46, 3.6.3.47, 3.6.3.48, 3.6.3.49, 3.6.3.5, 3.6.3.50, 3.6.3.51, 3.6.3.52, 3.6.3.53, 3.6.3.54, 3.6.3.6, 3.6.3.7, 3.6.3.8, 3.6.3.9, 3.6.4.1, 3.6.4.10, 3.6.4.11, 3.6.4.12, 3.6.4.13, 3.6.4.2, 3.6.4.3, 3.6.4.4, 3.6.4.5, 3.6.4.6, 3.6.4.7, 3.6.4.8, 3.6.4.9
   ATP + H2O → ADP + H+ + Phosphate  (cytosol)
   Genes: BPNFEDHH_00851
2. ATP maintenance requirement, EC 3.6.1.15, 3.6.1.3, 3.6.1.5
   ATP + H2O → ADP + H+ + Phosphate  (cytosol)

Tryptophan metabolism
1. ODH2E
   2 Oxoadipate + CoA + NAD+ → CO2 + Glutaryl-CoA mitochondria + NADH  (cytosol)
2. Tryptophan transaminase, EC 2.6.1.27
   2-Oxoglutarate + L-Tryptophan ⇌ L-Glutamate + Indolepyruvate  (cytosol)
   Genes: BPNFEDHH_01337

Pantothenate and CoA biosynthesis
1. Pantoate---beta-alanine ligase, EC 6.3.2.1
   Beta-Alanine + ATP + (R)-Pantoate → AMP + H+ + (R)-Pantothenate + Diphosphate  (cytosol)

Calvin cycle/Pentose phosphate pathway
1. Phosphoketolase (fructose-6-phosphate utilizing)
   D-Fructose 6-phosphate + Phosphate → Acetyl phosphate + D-Erythrose 4-phosphate + H2O  (cytosol)
   Genes: BPNFEDHH_00960

Anaplerotic Reactions
1. Inorganic diphosphatase, EC 3.6.1.1
   H2O + Diphosphate → H+ + 2 Phosphate  (cytosol)
   Genes: BPNFEDHH_00866 or BPNFEDHH_01416
2. Inorganic triphosphatase, EC 3.6.1.25
   H2O + Inorganic triphosphate → H+ + Phosphate + Diphosphate  (cytosol)
   Genes: BPNFEDHH_01416

Vitamins and Cofactor Biosynthesis
1. Phosphopantothenate-cysteine ligase, EC 6.3.2.5
   D-4'-Phosphopantothenate + CTP + L-Cysteine → N-((R)-4-Phosphopantothenoyl)-L-cysteine + CDP + H+ + Phosphate  (cytosol)
   Genes: BPNFEDHH_00688

Translation
1. Pseudouridylate synthase
   Alpha-D-Ribose 5-phosphate + Uracil → H2O + Pseudouridine 5 phosphate  (cytosol)

Raffinose Metabolism
1. Raffinose hydrolyzing enzyme, EC 3.2.1.26
   H2O + Raffinose → D-Fructose + Melibiose  (cytosol)
   Genes: BPNFEDHH_01463

Sulfur Cysteine and methionine metabolism
1. Ferredoxin-sulfite reductase, EC 1.8.7.1
   6 Reduced ferredoxin + 8 H+ + Sulfite → 6 Oxidized ferredoxin + 3 H2O + Hydrogen sulfide  (cytosol)

Nucleotide interconversion
1. TMDSf, EC 2.1.1.45
   DUMP + Reduced FMN + 5,10-Methylenetetrahydrofolate → DTMP + FMN C17H19N4O9P + 5,6,7,8-Tetrahydrofolate  (cytosol)

Aminosugar metabolism
1. UDP-N-acetyl-D-glucosamine 2-epimerase (Hydrolysis), EC 3.2.1.183, 5.1.3.14, 5.1.3.7
   H2O + UDP-N-acetyl-D-glucosamine ⇌ N-Acetyl-D-mannosamine + H+ + UDP  (cytosol)
2. UDP-N-acetylglucosamine 4-epimerase, EC 5.1.3.2, 5.1.3.7
   UDP-N-acetyl-D-glucosamine ⇌ UDP-N-acetyl-D-galactosamine  (cytosol)

Xylan Metabolism
1. Exo-xylosidase
   2 H2O + Xylotriose ⇌ 3 D-Xylose  (cytosol)
   Genes: BPNFEDHH_00473
2. Exo-xylosidase
   H2O + Xylobiose ⇌ 2 D-Xylose  (cytosol)
   Genes: BPNFEDHH_00473

Channel-type facilitator
1. Cation Diffusion Facilitator (Cdf) Tcdb:2.A.4.2.3
   Zinc [extracellular space] → Zinc [cytosol]
   Genes: BPNFEDHH_00303 or BPNFEDHH_01109

Coenzymes and prosthetic groups
1. 4 amino 5 hydroxymethyl 2 methylpyrimidine synthetase
   5-amino-1-(5-phospho-D-ribosyl)imidazole + H2O → 4-Amino-5-hydroxymethyl-2-methylpyrimidine + Glycolaldehyde + 0.5 O2 + Phosphate  (cytosol)